Cardiolipin Biosynthesis CL(14:0/20:3(11Z,14Z,17Z)/22:5(7Z,10Z,13Z,16Z,19Z)/18:1(9Z)) (SMP0276418)

Organism: Mus musculus
Category: Metabolite Pathway / Metabolic

Summary
Cardiolipin (CL) is an important component of the inner mitochondrial membrane where it constitutes about 20% of the total lipid composition. It is essential for the optimal function of numerous enzymes that are involved in mitochondrial energy metabolism (Wikipedia). Cardiolipin biosynthesis occurs mainly in the mitochondria, but there also exists an alternative synthesis route for CDP-diacylglycerol that takes place in the endoplasmic reticulum. This second route may supplement this pathway. All membrane-localized enzymes are coloured dark green in the image. First, dihydroxyacetone phosphate (or glycerone phosphate) from glycolysis is used by the cytosolic enzyme glycerol-3-phosphate dehydrogenase [NAD(+)] to synthesize sn-glycerol 3-phosphate. Second, the mitochondrial outer membrane enzyme glycerol-3-phosphate acyltransferase esterifies an acyl-group to the sn-1 position of sn-glycerol 3-phosphate to form 1-acyl-sn-glycerol 3-phosphate (lysophosphatidic acid or LPA). Third, the enzyme 1-acyl-sn-glycerol-3-phosphate acyltransferase converts LPA into phosphatidic acid (PA or 1,2-diacyl-sn-glycerol 3-phosphate) by esterifying an acyl-group to the sn-2 position of the glycerol backbone. PA is then transferred to the inner mitochondrial membrane to continue cardiolipin synthesis. Fourth, magnesium-dependent phosphatidate cytidylyltransferase catalyzes the conversion of PA into CDP-diacylglycerol. Fifth, CDP-diacylglycerol--glycerol-3-phosphate 3-phosphatidyltransferase synthesizes phosphatidylglycerophosphate (PGP). Sixth, phosphatidylglycerophosphatase and protein-tyrosine phosphatase dephosphorylates PGP to form phosphatidylglycerol (PG). Last, cardiolipin synthase catalyzes the synthesis of cardiolipin by transferring a phosphatidyl group from a second CDP-diacylglycerol to PG. It requires a divalent metal cation cofactor.

Reactions among these elements
1. Dihydroxyacetone phosphate + NADH => Glycerol 3-phosphate + NAD; enzyme: Glycerol-3-phosphate dehydrogenase [NAD(+)], cytoplasmic (Gpd1)
2. Tetradecanoyl-CoA  + Glycerol 3-phosphate => Coenzyme A + LysoPA(14:0/0:0); enzyme: Glycerol-3-phosphate acyltransferase (Gpam), glycerol-3-phosphate acyltransferase

Proteins
Glycerol-3-phosphate dehydrogenase [NAD(+)], cytoplasmic (Gpd1, P13707); Glycerol-3-phosphate dehydrogenase [NAD(+)], cytoplasmic (Gpd1, Q5DTS5); 1-Acyl-sn-glycerol-3-phosphate acyltransferase epsilon (Agpat5, Q9D1E8); 1-acyl-sn-glycerol-3-phosphate acyltransferase epsilon (Agpat5, Q8CGN6); Phosphatidate cytidylyltransferase 2 (Cds2, Q99L43); Phosphatidate cytidylyltransferase 2 (Cds2, Q6NSU1); CDP-diacylglycerol--glycerol-3-phosphate 3-phosphatidyltransferase, mitochondrial (Pgs1, Q8BHF7); CDP-diacylglycerol--glycerol-3-phosphate 3-phosphatidyltransferase, mitochondrial (Pgs1, Q8R4R7); Phosphatidylglycerophosphatase and protein-tyrosine phosphatase 1 (Ptpmt1, Q66GT5); Phosphatidylglycerophosphatase and protein-tyrosine phosphatase 1 (Ptpmt1, Q9D622); Glycerol-3-phosphate acyltransferase; Cardiolipin synthase

Genes in the diagram
Gpam, Crls1

Metabolites
CDP-DG(22:5(7Z,10Z,13Z,16Z,19Z)/18:1(9Z)); Coenzyme A; Cytidine monophosphate; Cytidine triphosphate; Dihydroxyacetone phosphate; Eicosatrienoyl-CoA; Glycerol 3-phosphate; Hydrogen Ion; LysoPA(14:0/0:0); NAD; NADH; PG(16:0/16:0); Phosphate; Pyrophosphate; Tetradecanoyl-CoA ; Water

References
PMID 3027100, PMID 3755721, PMID 3015943, PMID 1721057, PMID 16682971, PMID 16141072